AGORA 1.03 Campylobacter rectus RM3267: Cholesterol metabolism
Organism: Campylobacter rectus RM3267
4 reactions and 3 genes.

- Dimethylallyl diphosphate + Isopentenyl diphosphate => Geranyl diphosphate + Diphosphate in the cytosol. Dimethylallyltranstransferase (EC 2.5.1.1), encoded by (g.2258.peg.1025 or g.2258.peg.2476) and unknown gene and (g.2258.peg.2476 or g.2258.peg.1025) and (g.2258.peg.1025 or g.2258.peg.2476).
- Geranyl diphosphate + Isopentenyl diphosphate => Farnesyl diphosphate + Diphosphate in the cytosol. Geranyltranstransferase (EC 2.5.1.10), encoded by ((g.2258.peg.2476 or g.2258.peg.1025) and unknown gene and (g.2258.peg.2476 or g.2258.peg.1025) and (g.2258.peg.1025 or g.2258.peg.2476)) or (g.2258.peg.1025 or g.2258.peg.2476).
- Farnesyl diphosphate + Isopentenyl diphosphate => 2-trans,6-trans,10-trans-geranylgeranyl diphosphate(3-) + Diphosphate in the cytosol. Farnesyltranstransferase (EC 2.5.1.29), encoded by g.2258.peg.2476 or g.2258.peg.1025.
- Farnesyl diphosphate + Isopentenyl diphosphate => Diphosphate + trans,trans,cis-Geranylgeranyl diphosphate in the cytosol. Farnesyltranstransferase (Trans, Trans, Cis-Geranylgeranyl Diphosphate-Generating) (EC 2.5.1.-), encoded by g.2258.peg.333.

Genes: g.2258.peg.1025, g.2258.peg.2476, g.2258.peg.333